lipid remodeling, cold stress in an organism or community that the file does not name (part 2 of 3)
Subsystem of Model Exported from COBRA Toolbox (emilpaulitz/PCM), a genome-scale metabolic model of an organism or community that the file does not name. It holds 304 reactions and 2 genes.

- [FA0705] CoA 18:3(9Z,12Z,15Z) [Linolenoyl-CoA] [chloroplastMembrane] + [GL0201] DG(18:3(9Z,12Z,15Z)/16:2(7Z,10Z)), prokaryotic [chloroplastMembrane] + 0.462339 prot_G00840 [chloroplast] → CoA [chloroplast] + [GL0301] TG(16:2(7Z,10Z)_18:3(9Z,12Z,15Z)_18:3(9Z,12Z,15Z)) [plastoglobuli]. phytyl ester synthase (EC 2.3.1.-), encoded by ATTul_0_3G35710.
- [FA0705] CoA 18:3(9Z,12Z,15Z) [Linolenoyl-CoA] [chloroplastMembrane] + [GL0201] DG(18:3(9Z,12Z,15Z)/16:3(7Z,10Z,13Z)), prokaryotic [chloroplastMembrane] + 0.459252 prot_G00281 [chloroplast] → CoA [chloroplast] + [GL0301] TG(16:3(7Z,10Z,13Z)_18:3(9Z,12Z,15Z)_18:3(9Z,12Z,15Z)) [plastoglobuli]. phytyl ester synthase (EC 2.3.1.-), encoded by ATTul_0_1G50010.
- [FA0705] CoA 18:3(9Z,12Z,15Z) [Linolenoyl-CoA] [chloroplastMembrane] + [GL0201] DG(18:3(9Z,12Z,15Z)/16:3(7Z,10Z,13Z)), prokaryotic [chloroplastMembrane] + 0.462339 prot_G00840 [chloroplast] → CoA [chloroplast] + [GL0301] TG(16:3(7Z,10Z,13Z)_18:3(9Z,12Z,15Z)_18:3(9Z,12Z,15Z)) [plastoglobuli]. phytyl ester synthase (EC 2.3.1.-), encoded by ATTul_0_3G35710.
- [FA0705] CoA 18:3(9Z,12Z,15Z) [Linolenoyl-CoA] [chloroplastMembrane] + [GL0201] DG(18:1(9Z)_18:2(9Z,12Z)) [chloroplastMembrane] + 0.459252 prot_G00281 [chloroplast] → CoA [chloroplast] + [GL0301] TG(18:1(9Z)_18:2(9Z,12Z)_18:3(9Z,12Z,15Z)) [plastoglobuli]. phytyl ester synthase (EC 2.3.1.-), encoded by ATTul_0_1G50010.
- [FA0705] CoA 18:3(9Z,12Z,15Z) [Linolenoyl-CoA] [chloroplastMembrane] + [GL0201] DG(18:1(9Z)_18:2(9Z,12Z)) [chloroplastMembrane] + 0.462339 prot_G00840 [chloroplast] → CoA [chloroplast] + [GL0301] TG(18:1(9Z)_18:2(9Z,12Z)_18:3(9Z,12Z,15Z)) [plastoglobuli]. phytyl ester synthase (EC 2.3.1.-), encoded by ATTul_0_3G35710.
- [FA0706] 16:0-acp [Hexadecanoyl-[acyl-carrier-protein]] [chloroplast] + [GL0201] DG(18:3(9Z,12Z,15Z)/16:2(7Z,10Z)), prokaryotic [chloroplastMembrane] + 0.459252 prot_G00281 [chloroplast] → holo-[acyl-carrier-protein] [chloroplast] + [GL0301] TG(16:0_16:2(7Z,10Z)_18:3(9Z,12Z,15Z)) [plastoglobuli]. phytyl ester synthase (EC 2.3.1.-), encoded by ATTul_0_1G50010.
- [FA0706] 16:0-acp [Hexadecanoyl-[acyl-carrier-protein]] [chloroplast] + [GL0201] DG(18:3(9Z,12Z,15Z)/16:2(7Z,10Z)), prokaryotic [chloroplastMembrane] + 0.462339 prot_G00840 [chloroplast] → holo-[acyl-carrier-protein] [chloroplast] + [GL0301] TG(16:0_16:2(7Z,10Z)_18:3(9Z,12Z,15Z)) [plastoglobuli]. phytyl ester synthase (EC 2.3.1.-), encoded by ATTul_0_3G35710.
- [FA0705] CoA 18:3(9Z,12Z,15Z) [Linolenoyl-CoA] [chloroplastMembrane] + [GL0201] DG(18:2(9Z,12Z)/18:2(9Z,12Z)) [chloroplastMembrane] + 0.459252 prot_G00281 [chloroplast] → CoA [chloroplast] + [GL0301] TG(18:2(9Z,12Z)_18:2(9Z,12Z)_18:3(9Z,12Z,15Z)) [plastoglobuli]. phytyl ester synthase (EC 2.3.1.-), encoded by ATTul_0_1G50010.
- [FA0705] CoA 18:3(9Z,12Z,15Z) [Linolenoyl-CoA] [chloroplastMembrane] + [GL0201] DG(18:2(9Z,12Z)/18:2(9Z,12Z)) [chloroplastMembrane] + 0.462339 prot_G00840 [chloroplast] → CoA [chloroplast] + [GL0301] TG(18:2(9Z,12Z)_18:2(9Z,12Z)_18:3(9Z,12Z,15Z)) [plastoglobuli]. phytyl ester synthase (EC 2.3.1.-), encoded by ATTul_0_3G35710.
- [FA0705] CoA 18:3(9Z,12Z,15Z) [Linolenoyl-CoA] [chloroplastMembrane] + [GL0201] DG(18:2(9Z,12Z)_18:3(9Z,12Z,15Z)) [chloroplastMembrane] + 0.459252 prot_G00281 [chloroplast] → CoA [chloroplast] + [GL0301] TG(18:2(9Z,12Z)_18:3(9Z,12Z,15Z)_18:3(9Z,12Z,15Z)) [plastoglobuli]. phytyl ester synthase (EC 2.3.1.-), encoded by ATTul_0_1G50010.
- [FA0705] CoA 18:3(9Z,12Z,15Z) [Linolenoyl-CoA] [chloroplastMembrane] + [GL0201] DG(18:2(9Z,12Z)_18:3(9Z,12Z,15Z)) [chloroplastMembrane] + 0.462339 prot_G00840 [chloroplast] → CoA [chloroplast] + [GL0301] TG(18:2(9Z,12Z)_18:3(9Z,12Z,15Z)_18:3(9Z,12Z,15Z)) [plastoglobuli]. phytyl ester synthase (EC 2.3.1.-), encoded by ATTul_0_3G35710.
- [FA0705] CoA 18:3(9Z,12Z,15Z) [Linolenoyl-CoA] [chloroplastMembrane] + [GL0201] DG(18:3(9Z,12Z,15Z)/18:3(9Z,12Z,15Z)) [chloroplastMembrane] + 0.459252 prot_G00281 [chloroplast] → CoA [chloroplast] + [GL0301] TG(18:3(9Z,12Z,15Z)/18:3(9Z,12Z,15Z)/18:3(9Z,12Z,15Z)) [plastoglobuli]. phytyl ester synthase (EC 2.3.1.-), encoded by ATTul_0_1G50010.
- [FA0705] CoA 18:3(9Z,12Z,15Z) [Linolenoyl-CoA] [chloroplastMembrane] + [GL0201] DG(18:3(9Z,12Z,15Z)/18:3(9Z,12Z,15Z)) [chloroplastMembrane] + 0.462339 prot_G00840 [chloroplast] → CoA [chloroplast] + [GL0301] TG(18:3(9Z,12Z,15Z)/18:3(9Z,12Z,15Z)/18:3(9Z,12Z,15Z)) [plastoglobuli]. phytyl ester synthase (EC 2.3.1.-), encoded by ATTul_0_3G35710.
- [FA0706] 16:0-acp [Hexadecanoyl-[acyl-carrier-protein]] [chloroplast] + [GL0201] DG(18:3(9Z,12Z,15Z)/16:3(7Z,10Z,13Z)), prokaryotic [chloroplastMembrane] + 0.459252 prot_G00281 [chloroplast] → holo-[acyl-carrier-protein] [chloroplast] + [GL0301] TG(16:0_16:3(7Z,10Z,13Z)_18:3(9Z,12Z,15Z)) [plastoglobuli]. phytyl ester synthase (EC 2.3.1.-), encoded by ATTul_0_1G50010.
- [FA0706] 16:0-acp [Hexadecanoyl-[acyl-carrier-protein]] [chloroplast] + [GL0201] DG(18:3(9Z,12Z,15Z)/16:3(7Z,10Z,13Z)), prokaryotic [chloroplastMembrane] + 0.462339 prot_G00840 [chloroplast] → holo-[acyl-carrier-protein] [chloroplast] + [GL0301] TG(16:0_16:3(7Z,10Z,13Z)_18:3(9Z,12Z,15Z)) [plastoglobuli]. phytyl ester synthase (EC 2.3.1.-), encoded by ATTul_0_3G35710.
- [FA0706] 16:0-acp [Hexadecanoyl-[acyl-carrier-protein]] [chloroplast] + [GL0201] DG(18:1(9Z)_18:2(9Z,12Z)) [chloroplastMembrane] + 0.459252 prot_G00281 [chloroplast] → holo-[acyl-carrier-protein] [chloroplast] + [GL0301] TG(16:0_18:1(9Z)_18:2(9Z,12Z)) [plastoglobuli]. phytyl ester synthase (EC 2.3.1.-), encoded by ATTul_0_1G50010.
- [FA0706] 16:0-acp [Hexadecanoyl-[acyl-carrier-protein]] [chloroplast] + [GL0201] DG(18:1(9Z)_18:2(9Z,12Z)) [chloroplastMembrane] + 0.462339 prot_G00840 [chloroplast] → holo-[acyl-carrier-protein] [chloroplast] + [GL0301] TG(16:0_18:1(9Z)_18:2(9Z,12Z)) [plastoglobuli]. phytyl ester synthase (EC 2.3.1.-), encoded by ATTul_0_3G35710.
- [FA0706] 16:0-acp [Hexadecanoyl-[acyl-carrier-protein]] [chloroplast] + [GL0201] DG(18:2(9Z,12Z)/18:2(9Z,12Z)) [chloroplastMembrane] + 0.459252 prot_G00281 [chloroplast] → holo-[acyl-carrier-protein] [chloroplast] + [GL0301] TG(18:2(9Z,12Z)/18:2(9Z,12Z)/16:0) [plastoglobuli]. phytyl ester synthase (EC 2.3.1.-), encoded by ATTul_0_1G50010.
- [FA0706] 16:0-acp [Hexadecanoyl-[acyl-carrier-protein]] [chloroplast] + [GL0201] DG(18:2(9Z,12Z)/18:2(9Z,12Z)) [chloroplastMembrane] + 0.462339 prot_G00840 [chloroplast] → holo-[acyl-carrier-protein] [chloroplast] + [GL0301] TG(18:2(9Z,12Z)/18:2(9Z,12Z)/16:0) [plastoglobuli]. phytyl ester synthase (EC 2.3.1.-), encoded by ATTul_0_3G35710.
- [FA0706] 16:0-acp [Hexadecanoyl-[acyl-carrier-protein]] [chloroplast] + [GL0201] DG(18:2(9Z,12Z)_18:3(9Z,12Z,15Z)) [chloroplastMembrane] + 0.459252 prot_G00281 [chloroplast] → holo-[acyl-carrier-protein] [chloroplast] + [GL0301] TG(16:0_18:2(9Z,12Z)_18:3(9Z,12Z,15Z)) [plastoglobuli]. phytyl ester synthase (EC 2.3.1.-), encoded by ATTul_0_1G50010.
- [FA0706] 16:0-acp [Hexadecanoyl-[acyl-carrier-protein]] [chloroplast] + [GL0201] DG(18:2(9Z,12Z)_18:3(9Z,12Z,15Z)) [chloroplastMembrane] + 0.462339 prot_G00840 [chloroplast] → holo-[acyl-carrier-protein] [chloroplast] + [GL0301] TG(16:0_18:2(9Z,12Z)_18:3(9Z,12Z,15Z)) [plastoglobuli]. phytyl ester synthase (EC 2.3.1.-), encoded by ATTul_0_3G35710.
- [FA0706] 16:0-acp [Hexadecanoyl-[acyl-carrier-protein]] [chloroplast] + [GL0201] DG(18:3(9Z,12Z,15Z)/18:3(9Z,12Z,15Z)) [chloroplastMembrane] + 0.459252 prot_G00281 [chloroplast] → holo-[acyl-carrier-protein] [chloroplast] + [GL0301] TG(16:0_18:3(9Z,12Z,15Z)_18:3(9Z,12Z,15Z)) [plastoglobuli]. phytyl ester synthase (EC 2.3.1.-), encoded by ATTul_0_1G50010.
- [FA0706] 16:0-acp [Hexadecanoyl-[acyl-carrier-protein]] [chloroplast] + [GL0201] DG(18:3(9Z,12Z,15Z)/18:3(9Z,12Z,15Z)) [chloroplastMembrane] + 0.462339 prot_G00840 [chloroplast] → holo-[acyl-carrier-protein] [chloroplast] + [GL0301] TG(16:0_18:3(9Z,12Z,15Z)_18:3(9Z,12Z,15Z)) [plastoglobuli]. phytyl ester synthase (EC 2.3.1.-), encoded by ATTul_0_3G35710.
- [FA0706] 16:0-acp [Hexadecanoyl-[acyl-carrier-protein]] [chloroplast] + [GL0201] DG(16:0/16:0) [chloroplastMembrane] + 0.459252 prot_G00281 [chloroplast] → holo-[acyl-carrier-protein] [chloroplast] + [GL0301] TG(16:0/16:0/16:0) [plastoglobuli]. phytyl ester synthase (EC 2.3.1.-), encoded by ATTul_0_1G50010.
- [FA0706] 16:0-acp [Hexadecanoyl-[acyl-carrier-protein]] [chloroplast] + [GL0201] DG(16:0/16:0) [chloroplastMembrane] + 0.462339 prot_G00840 [chloroplast] → holo-[acyl-carrier-protein] [chloroplast] + [GL0301] TG(16:0/16:0/16:0) [plastoglobuli]. phytyl ester synthase (EC 2.3.1.-), encoded by ATTul_0_3G35710.
- [FA0705] CoA 16:1(7Z) [cis-hexadec-7-enoyl-CoA] [chloroplastMembrane] + [GL0201] DG(16:0/16:0) [chloroplastMembrane] + 0.459252 prot_G00281 [chloroplast] → CoA [chloroplast] + [GL0301] TG(16:0_16:0_16:1(7Z)) [plastoglobuli]. phytyl ester synthase (EC 2.3.1.-), encoded by ATTul_0_1G50010.
- [FA0705] CoA 16:1(7Z) [cis-hexadec-7-enoyl-CoA] [chloroplastMembrane] + [GL0201] DG(16:0/16:0) [chloroplastMembrane] + 0.462339 prot_G00840 [chloroplast] → CoA [chloroplast] + [GL0301] TG(16:0_16:0_16:1(7Z)) [plastoglobuli]. phytyl ester synthase (EC 2.3.1.-), encoded by ATTul_0_3G35710.
- [FA0705] CoA 16:1(7Z) [cis-hexadec-7-enoyl-CoA] [chloroplastMembrane] + [GL0201] DG(16:1(7Z)_16:0) [chloroplastMembrane] + 0.459252 prot_G00281 [chloroplast] → CoA [chloroplast] + [GL0301] TG(16:0_16:1(7Z)_16:1(7Z)) [plastoglobuli]. phytyl ester synthase (EC 2.3.1.-), encoded by ATTul_0_1G50010.
- [FA0705] CoA 16:1(7Z) [cis-hexadec-7-enoyl-CoA] [chloroplastMembrane] + [GL0201] DG(16:1(7Z)_16:0) [chloroplastMembrane] + 0.462339 prot_G00840 [chloroplast] → CoA [chloroplast] + [GL0301] TG(16:0_16:1(7Z)_16:1(7Z)) [plastoglobuli]. phytyl ester synthase (EC 2.3.1.-), encoded by ATTul_0_3G35710.
- [FA0705] CoA 16:1(7Z) [cis-hexadec-7-enoyl-CoA] [chloroplastMembrane] + [GL0201] DG(16:1(7Z)/16:1(7Z)) [chloroplastMembrane] + 0.459252 prot_G00281 [chloroplast] → CoA [chloroplast] + [GL0301] TG(16:1(7Z)/16:1(7Z)/16:1(7Z)) [plastoglobuli]. phytyl ester synthase (EC 2.3.1.-), encoded by ATTul_0_1G50010.
- [FA0705] CoA 16:1(7Z) [cis-hexadec-7-enoyl-CoA] [chloroplastMembrane] + [GL0201] DG(16:1(7Z)/16:1(7Z)) [chloroplastMembrane] + 0.462339 prot_G00840 [chloroplast] → CoA [chloroplast] + [GL0301] TG(16:1(7Z)/16:1(7Z)/16:1(7Z)) [plastoglobuli]. phytyl ester synthase (EC 2.3.1.-), encoded by ATTul_0_3G35710.
- [FA0705] CoA 16:1(7Z) [cis-hexadec-7-enoyl-CoA] [chloroplastMembrane] + [GL0201] DG(16:1(7Z)_16:2(7Z,10Z)) [chloroplastMembrane] + 0.459252 prot_G00281 [chloroplast] → CoA [chloroplast] + [GL0301] TG(16:1(7Z)_16:1(7Z)_16:2(7Z,10Z)) [plastoglobuli]. phytyl ester synthase (EC 2.3.1.-), encoded by ATTul_0_1G50010.
- [FA0705] CoA 16:1(7Z) [cis-hexadec-7-enoyl-CoA] [chloroplastMembrane] + [GL0201] DG(16:1(7Z)_16:2(7Z,10Z)) [chloroplastMembrane] + 0.462339 prot_G00840 [chloroplast] → CoA [chloroplast] + [GL0301] TG(16:1(7Z)_16:1(7Z)_16:2(7Z,10Z)) [plastoglobuli]. phytyl ester synthase (EC 2.3.1.-), encoded by ATTul_0_3G35710.
- [FA0705] CoA 16:1(7Z) [cis-hexadec-7-enoyl-CoA] [chloroplastMembrane] + [GL0201] DG(16:2(7Z,10Z)/16:2(7Z,10Z)) [chloroplastMembrane] + 0.459252 prot_G00281 [chloroplast] → CoA [chloroplast] + [GL0301] TG(16:1(7Z)_16:2(7Z,10Z)_16:2(7Z,10Z)) [plastoglobuli]. phytyl ester synthase (EC 2.3.1.-), encoded by ATTul_0_1G50010.
- [FA0705] CoA 16:1(7Z) [cis-hexadec-7-enoyl-CoA] [chloroplastMembrane] + [GL0201] DG(16:2(7Z,10Z)/16:2(7Z,10Z)) [chloroplastMembrane] + 0.462339 prot_G00840 [chloroplast] → CoA [chloroplast] + [GL0301] TG(16:1(7Z)_16:2(7Z,10Z)_16:2(7Z,10Z)) [plastoglobuli]. phytyl ester synthase (EC 2.3.1.-), encoded by ATTul_0_3G35710.
- [FA0705] CoA 16:1(7Z) [cis-hexadec-7-enoyl-CoA] [chloroplastMembrane] + [GL0201] DG(16:2(7Z,10Z)/16:3(7Z,10Z,13Z)) [chloroplastMembrane] + 0.459252 prot_G00281 [chloroplast] → CoA [chloroplast] + [GL0301] TG(16:1(7Z)_16:2(7Z,10Z)_16:3(7Z,10Z,13Z)) [plastoglobuli]. phytyl ester synthase (EC 2.3.1.-), encoded by ATTul_0_1G50010.
- [FA0705] CoA 16:1(7Z) [cis-hexadec-7-enoyl-CoA] [chloroplastMembrane] + [GL0201] DG(16:2(7Z,10Z)/16:3(7Z,10Z,13Z)) [chloroplastMembrane] + 0.462339 prot_G00840 [chloroplast] → CoA [chloroplast] + [GL0301] TG(16:1(7Z)_16:2(7Z,10Z)_16:3(7Z,10Z,13Z)) [plastoglobuli]. phytyl ester synthase (EC 2.3.1.-), encoded by ATTul_0_3G35710.
- [FA0705] CoA 16:1(7Z) [cis-hexadec-7-enoyl-CoA] [chloroplastMembrane] + [GL0201] DG(18:1(9Z)/16:0), prokaryotic [chloroplastMembrane] + 0.459252 prot_G00281 [chloroplast] → CoA [chloroplast] + [GL0301] TG(16:0_16:1(7Z)_18:1(9Z)) [plastoglobuli]. phytyl ester synthase (EC 2.3.1.-), encoded by ATTul_0_1G50010.
- [FA0705] CoA 16:1(7Z) [cis-hexadec-7-enoyl-CoA] [chloroplastMembrane] + [GL0201] DG(18:1(9Z)/16:0), prokaryotic [chloroplastMembrane] + 0.462339 prot_G00840 [chloroplast] → CoA [chloroplast] + [GL0301] TG(16:0_16:1(7Z)_18:1(9Z)) [plastoglobuli]. phytyl ester synthase (EC 2.3.1.-), encoded by ATTul_0_3G35710.
- [FA0705] CoA 16:1(7Z) [cis-hexadec-7-enoyl-CoA] [chloroplastMembrane] + [GL0201] DG(18:1(9Z)/16:1(7Z)), prokaryotic [chloroplastMembrane] + 0.459252 prot_G00281 [chloroplast] → CoA [chloroplast] + [GL0301] TG(16:1(7Z)_16:1(7Z)_18:1(9Z)) [plastoglobuli]. phytyl ester synthase (EC 2.3.1.-), encoded by ATTul_0_1G50010.
- [FA0705] CoA 16:1(7Z) [cis-hexadec-7-enoyl-CoA] [chloroplastMembrane] + [GL0201] DG(18:1(9Z)/16:1(7Z)), prokaryotic [chloroplastMembrane] + 0.462339 prot_G00840 [chloroplast] → CoA [chloroplast] + [GL0301] TG(16:1(7Z)_16:1(7Z)_18:1(9Z)) [plastoglobuli]. phytyl ester synthase (EC 2.3.1.-), encoded by ATTul_0_3G35710.
- [FA0705] CoA 16:1(7Z) [cis-hexadec-7-enoyl-CoA] [chloroplastMembrane] + [GL0201] DG(16:0/18:3(9Z,12Z,15Z)), eukaryotic [chloroplastMembrane] + 0.459252 prot_G00281 [chloroplast] → CoA [chloroplast] + [GL0301] TG(16:0_16:1(7Z)_18:3(9Z,12Z,15Z)) [plastoglobuli]. phytyl ester synthase (EC 2.3.1.-), encoded by ATTul_0_1G50010.
- [FA0705] CoA 16:1(7Z) [cis-hexadec-7-enoyl-CoA] [chloroplastMembrane] + [GL0201] DG(16:0/18:3(9Z,12Z,15Z)), eukaryotic [chloroplastMembrane] + 0.462339 prot_G00840 [chloroplast] → CoA [chloroplast] + [GL0301] TG(16:0_16:1(7Z)_18:3(9Z,12Z,15Z)) [plastoglobuli]. phytyl ester synthase (EC 2.3.1.-), encoded by ATTul_0_3G35710.
- [FA0705] CoA 16:1(7Z) [cis-hexadec-7-enoyl-CoA] [chloroplastMembrane] + [GL0201] DG(18:1(9Z)/16:2(7Z,10Z)), prokaryotic [chloroplastMembrane] + 0.459252 prot_G00281 [chloroplast] → CoA [chloroplast] + [GL0301] TG(16:1(7Z)_16:2(7Z,10Z)_18:1(9Z)) [plastoglobuli]. phytyl ester synthase (EC 2.3.1.-), encoded by ATTul_0_1G50010.
- [FA0705] CoA 16:1(7Z) [cis-hexadec-7-enoyl-CoA] [chloroplastMembrane] + [GL0201] DG(18:1(9Z)/16:2(7Z,10Z)), prokaryotic [chloroplastMembrane] + 0.462339 prot_G00840 [chloroplast] → CoA [chloroplast] + [GL0301] TG(16:1(7Z)_16:2(7Z,10Z)_18:1(9Z)) [plastoglobuli]. phytyl ester synthase (EC 2.3.1.-), encoded by ATTul_0_3G35710.
- [FA0706] 16:0-acp [Hexadecanoyl-[acyl-carrier-protein]] [chloroplast] + [GL0201] DG(16:1(7Z)_16:0) [chloroplastMembrane] + 0.459252 prot_G00281 [chloroplast] → holo-[acyl-carrier-protein] [chloroplast] + [GL0301] TG(16:0_16:0_16:1(7Z)) [plastoglobuli]. phytyl ester synthase (EC 2.3.1.-), encoded by ATTul_0_1G50010.
- [FA0706] 16:0-acp [Hexadecanoyl-[acyl-carrier-protein]] [chloroplast] + [GL0201] DG(16:1(7Z)_16:0) [chloroplastMembrane] + 0.462339 prot_G00840 [chloroplast] → holo-[acyl-carrier-protein] [chloroplast] + [GL0301] TG(16:0_16:0_16:1(7Z)) [plastoglobuli]. phytyl ester synthase (EC 2.3.1.-), encoded by ATTul_0_3G35710.
- [FA0705] CoA 16:1(7Z) [cis-hexadec-7-enoyl-CoA] [chloroplastMembrane] + [GL0201] DG(18:2(9Z,12Z)/16:1(7Z)), prokaryotic [chloroplastMembrane] + 0.459252 prot_G00281 [chloroplast] → CoA [chloroplast] + [GL0301] TG(16:1(7Z)_16:1(7Z)_18:2(9Z,12Z)) [plastoglobuli]. phytyl ester synthase (EC 2.3.1.-), encoded by ATTul_0_1G50010.
- [FA0705] CoA 16:1(7Z) [cis-hexadec-7-enoyl-CoA] [chloroplastMembrane] + [GL0201] DG(18:2(9Z,12Z)/16:1(7Z)), prokaryotic [chloroplastMembrane] + 0.462339 prot_G00840 [chloroplast] → CoA [chloroplast] + [GL0301] TG(16:1(7Z)_16:1(7Z)_18:2(9Z,12Z)) [plastoglobuli]. phytyl ester synthase (EC 2.3.1.-), encoded by ATTul_0_3G35710.
- [FA0705] CoA 16:1(7Z) [cis-hexadec-7-enoyl-CoA] [chloroplastMembrane] + [GL0201] DG(18:2(9Z,12Z)/16:2(7Z,10Z)), prokaryotic [chloroplastMembrane] + 0.459252 prot_G00281 [chloroplast] → CoA [chloroplast] + [GL0301] TG(16:1(7Z)_16:2(7Z,10Z)_18:2(9Z,12Z)) [plastoglobuli]. phytyl ester synthase (EC 2.3.1.-), encoded by ATTul_0_1G50010.
- [FA0705] CoA 16:1(7Z) [cis-hexadec-7-enoyl-CoA] [chloroplastMembrane] + [GL0201] DG(18:2(9Z,12Z)/16:2(7Z,10Z)), prokaryotic [chloroplastMembrane] + 0.462339 prot_G00840 [chloroplast] → CoA [chloroplast] + [GL0301] TG(16:1(7Z)_16:2(7Z,10Z)_18:2(9Z,12Z)) [plastoglobuli]. phytyl ester synthase (EC 2.3.1.-), encoded by ATTul_0_3G35710.
- [FA0705] CoA 16:1(7Z) [cis-hexadec-7-enoyl-CoA] [chloroplastMembrane] + [GL0201] DG(18:2(9Z,12Z)/16:3(7Z,10Z,13Z)), prokaryotic [chloroplastMembrane] + 0.459252 prot_G00281 [chloroplast] → CoA [chloroplast] + [GL0301] TG(16:1(7Z)_16:3(7Z,10Z,13Z)_18:2(9Z,12Z)) [plastoglobuli]. phytyl ester synthase (EC 2.3.1.-), encoded by ATTul_0_1G50010.
- [FA0705] CoA 16:1(7Z) [cis-hexadec-7-enoyl-CoA] [chloroplastMembrane] + [GL0201] DG(18:2(9Z,12Z)/16:3(7Z,10Z,13Z)), prokaryotic [chloroplastMembrane] + 0.462339 prot_G00840 [chloroplast] → CoA [chloroplast] + [GL0301] TG(16:1(7Z)_16:3(7Z,10Z,13Z)_18:2(9Z,12Z)) [plastoglobuli]. phytyl ester synthase (EC 2.3.1.-), encoded by ATTul_0_3G35710.
- [FA0705] CoA 16:1(7Z) [cis-hexadec-7-enoyl-CoA] [chloroplastMembrane] + [GL0201] DG(18:3(9Z,12Z,15Z)/16:2(7Z,10Z)), prokaryotic [chloroplastMembrane] + 0.459252 prot_G00281 [chloroplast] → CoA [chloroplast] + [GL0301] TG(16:1(7Z)_16:2(7Z,10Z)_18:3(9Z,12Z,15Z)) [plastoglobuli]. phytyl ester synthase (EC 2.3.1.-), encoded by ATTul_0_1G50010.
- [FA0705] CoA 16:1(7Z) [cis-hexadec-7-enoyl-CoA] [chloroplastMembrane] + [GL0201] DG(18:3(9Z,12Z,15Z)/16:2(7Z,10Z)), prokaryotic [chloroplastMembrane] + 0.462339 prot_G00840 [chloroplast] → CoA [chloroplast] + [GL0301] TG(16:1(7Z)_16:2(7Z,10Z)_18:3(9Z,12Z,15Z)) [plastoglobuli]. phytyl ester synthase (EC 2.3.1.-), encoded by ATTul_0_3G35710.
- [FA0705] CoA 16:1(7Z) [cis-hexadec-7-enoyl-CoA] [chloroplastMembrane] + [GL0201] DG(18:3(9Z,12Z,15Z)/16:3(7Z,10Z,13Z)), prokaryotic [chloroplastMembrane] + 0.459252 prot_G00281 [chloroplast] → CoA [chloroplast] + [GL0301] TG(18:3(9Z,12Z,15Z)/16:3(7Z,10Z,13Z)/16:1(7Z)) [plastoglobuli]. phytyl ester synthase (EC 2.3.1.-), encoded by ATTul_0_1G50010.
- [FA0705] CoA 16:1(7Z) [cis-hexadec-7-enoyl-CoA] [chloroplastMembrane] + [GL0201] DG(18:3(9Z,12Z,15Z)/16:3(7Z,10Z,13Z)), prokaryotic [chloroplastMembrane] + 0.462339 prot_G00840 [chloroplast] → CoA [chloroplast] + [GL0301] TG(18:3(9Z,12Z,15Z)/16:3(7Z,10Z,13Z)/16:1(7Z)) [plastoglobuli]. phytyl ester synthase (EC 2.3.1.-), encoded by ATTul_0_3G35710.
- [FA0705] CoA 16:1(7Z) [cis-hexadec-7-enoyl-CoA] [chloroplastMembrane] + [GL0201] DG(18:1(9Z)_18:2(9Z,12Z)) [chloroplastMembrane] + 0.459252 prot_G00281 [chloroplast] → CoA [chloroplast] + [GL0301] TG(16:1(7Z)_18:1(9Z)_18:2(9Z,12Z)) [plastoglobuli]. phytyl ester synthase (EC 2.3.1.-), encoded by ATTul_0_1G50010.
- [FA0705] CoA 16:1(7Z) [cis-hexadec-7-enoyl-CoA] [chloroplastMembrane] + [GL0201] DG(18:1(9Z)_18:2(9Z,12Z)) [chloroplastMembrane] + 0.462339 prot_G00840 [chloroplast] → CoA [chloroplast] + [GL0301] TG(16:1(7Z)_18:1(9Z)_18:2(9Z,12Z)) [plastoglobuli]. phytyl ester synthase (EC 2.3.1.-), encoded by ATTul_0_3G35710.
- [FA0705] CoA 16:1(7Z) [cis-hexadec-7-enoyl-CoA] [chloroplastMembrane] + [GL0201] DG(18:2(9Z,12Z)/18:2(9Z,12Z)) [chloroplastMembrane] + 0.459252 prot_G00281 [chloroplast] → CoA [chloroplast] + [GL0301] TG(16:1(7Z)_18:2(9Z,12Z)_18:2(9Z,12Z)) [plastoglobuli]. phytyl ester synthase (EC 2.3.1.-), encoded by ATTul_0_1G50010.
- [FA0705] CoA 16:1(7Z) [cis-hexadec-7-enoyl-CoA] [chloroplastMembrane] + [GL0201] DG(18:2(9Z,12Z)/18:2(9Z,12Z)) [chloroplastMembrane] + 0.462339 prot_G00840 [chloroplast] → CoA [chloroplast] + [GL0301] TG(16:1(7Z)_18:2(9Z,12Z)_18:2(9Z,12Z)) [plastoglobuli]. phytyl ester synthase (EC 2.3.1.-), encoded by ATTul_0_3G35710.
- [FA0705] CoA 16:1(7Z) [cis-hexadec-7-enoyl-CoA] [chloroplastMembrane] + [GL0201] DG(18:2(9Z,12Z)_18:3(9Z,12Z,15Z)) [chloroplastMembrane] + 0.459252 prot_G00281 [chloroplast] → CoA [chloroplast] + [GL0301] TG(16:1(7Z)_18:2(9Z,12Z)_18:3(9Z,12Z,15Z)) [plastoglobuli]. phytyl ester synthase (EC 2.3.1.-), encoded by ATTul_0_1G50010.
- [FA0705] CoA 16:1(7Z) [cis-hexadec-7-enoyl-CoA] [chloroplastMembrane] + [GL0201] DG(18:2(9Z,12Z)_18:3(9Z,12Z,15Z)) [chloroplastMembrane] + 0.462339 prot_G00840 [chloroplast] → CoA [chloroplast] + [GL0301] TG(16:1(7Z)_18:2(9Z,12Z)_18:3(9Z,12Z,15Z)) [plastoglobuli]. phytyl ester synthase (EC 2.3.1.-), encoded by ATTul_0_3G35710.
- [FA0705] CoA 16:1(7Z) [cis-hexadec-7-enoyl-CoA] [chloroplastMembrane] + [GL0201] DG(18:3(9Z,12Z,15Z)/18:3(9Z,12Z,15Z)) [chloroplastMembrane] + 0.459252 prot_G00281 [chloroplast] → CoA [chloroplast] + [GL0301] TG(18:3(9Z,12Z,15Z)/18:3(9Z,12Z,15Z)/16:1(7Z)) [plastoglobuli]. phytyl ester synthase (EC 2.3.1.-), encoded by ATTul_0_1G50010.
- [FA0705] CoA 16:1(7Z) [cis-hexadec-7-enoyl-CoA] [chloroplastMembrane] + [GL0201] DG(18:3(9Z,12Z,15Z)/18:3(9Z,12Z,15Z)) [chloroplastMembrane] + 0.462339 prot_G00840 [chloroplast] → CoA [chloroplast] + [GL0301] TG(18:3(9Z,12Z,15Z)/18:3(9Z,12Z,15Z)/16:1(7Z)) [plastoglobuli]. phytyl ester synthase (EC 2.3.1.-), encoded by ATTul_0_3G35710.
- [FA0705] CoA 16:2(7Z,10Z) [(7Z,10Z)-Hexadecadienoyl-CoA] [chloroplastMembrane] + [GL0201] DG(16:0/16:0) [chloroplastMembrane] + 0.459252 prot_G00281 [chloroplast] → CoA [chloroplast] + [GL0301] TG(16:0/16:0/16:2(7Z,10Z)) [plastoglobuli]. phytyl ester synthase (EC 2.3.1.-), encoded by ATTul_0_1G50010.
- [FA0705] CoA 16:2(7Z,10Z) [(7Z,10Z)-Hexadecadienoyl-CoA] [chloroplastMembrane] + [GL0201] DG(16:0/16:0) [chloroplastMembrane] + 0.462339 prot_G00840 [chloroplast] → CoA [chloroplast] + [GL0301] TG(16:0/16:0/16:2(7Z,10Z)) [plastoglobuli]. phytyl ester synthase (EC 2.3.1.-), encoded by ATTul_0_3G35710.
- [FA0706] 16:0-acp [Hexadecanoyl-[acyl-carrier-protein]] [chloroplast] + [GL0201] DG(16:1(7Z)/16:1(7Z)) [chloroplastMembrane] + 0.459252 prot_G00281 [chloroplast] → holo-[acyl-carrier-protein] [chloroplast] + [GL0301] TG(16:0_16:1(7Z)_16:1(7Z)) [plastoglobuli]. phytyl ester synthase (EC 2.3.1.-), encoded by ATTul_0_1G50010.
- [FA0706] 16:0-acp [Hexadecanoyl-[acyl-carrier-protein]] [chloroplast] + [GL0201] DG(16:1(7Z)/16:1(7Z)) [chloroplastMembrane] + 0.462339 prot_G00840 [chloroplast] → holo-[acyl-carrier-protein] [chloroplast] + [GL0301] TG(16:0_16:1(7Z)_16:1(7Z)) [plastoglobuli]. phytyl ester synthase (EC 2.3.1.-), encoded by ATTul_0_3G35710.
- [FA0705] CoA 16:2(7Z,10Z) [(7Z,10Z)-Hexadecadienoyl-CoA] [chloroplastMembrane] + [GL0201] DG(16:1(7Z)_16:0) [chloroplastMembrane] + 0.459252 prot_G00281 [chloroplast] → CoA [chloroplast] + [GL0301] TG(16:0_16:1(7Z)_16:2(7Z,10Z)) [plastoglobuli]. phytyl ester synthase (EC 2.3.1.-), encoded by ATTul_0_1G50010.
- [FA0705] CoA 16:2(7Z,10Z) [(7Z,10Z)-Hexadecadienoyl-CoA] [chloroplastMembrane] + [GL0201] DG(16:1(7Z)_16:0) [chloroplastMembrane] + 0.462339 prot_G00840 [chloroplast] → CoA [chloroplast] + [GL0301] TG(16:0_16:1(7Z)_16:2(7Z,10Z)) [plastoglobuli]. phytyl ester synthase (EC 2.3.1.-), encoded by ATTul_0_3G35710.
- [FA0705] CoA 16:2(7Z,10Z) [(7Z,10Z)-Hexadecadienoyl-CoA] [chloroplastMembrane] + [GL0201] DG(16:1(7Z)/16:1(7Z)) [chloroplastMembrane] + 0.459252 prot_G00281 [chloroplast] → CoA [chloroplast] + [GL0301] TG(16:1(7Z)_16:1(7Z)_16:2(7Z,10Z)) [plastoglobuli]. phytyl ester synthase (EC 2.3.1.-), encoded by ATTul_0_1G50010.
- [FA0705] CoA 16:2(7Z,10Z) [(7Z,10Z)-Hexadecadienoyl-CoA] [chloroplastMembrane] + [GL0201] DG(16:1(7Z)/16:1(7Z)) [chloroplastMembrane] + 0.462339 prot_G00840 [chloroplast] → CoA [chloroplast] + [GL0301] TG(16:1(7Z)_16:1(7Z)_16:2(7Z,10Z)) [plastoglobuli]. phytyl ester synthase (EC 2.3.1.-), encoded by ATTul_0_3G35710.
- [FA0705] CoA 16:2(7Z,10Z) [(7Z,10Z)-Hexadecadienoyl-CoA] [chloroplastMembrane] + [GL0201] DG(16:1(7Z)_16:2(7Z,10Z)) [chloroplastMembrane] + 0.459252 prot_G00281 [chloroplast] → CoA [chloroplast] + [GL0301] TG(16:1(7Z)_16:2(7Z,10Z)_16:2(7Z,10Z)) [plastoglobuli]. phytyl ester synthase (EC 2.3.1.-), encoded by ATTul_0_1G50010.
- [FA0705] CoA 16:2(7Z,10Z) [(7Z,10Z)-Hexadecadienoyl-CoA] [chloroplastMembrane] + [GL0201] DG(16:1(7Z)_16:2(7Z,10Z)) [chloroplastMembrane] + 0.462339 prot_G00840 [chloroplast] → CoA [chloroplast] + [GL0301] TG(16:1(7Z)_16:2(7Z,10Z)_16:2(7Z,10Z)) [plastoglobuli]. phytyl ester synthase (EC 2.3.1.-), encoded by ATTul_0_3G35710.
- [FA0705] CoA 16:2(7Z,10Z) [(7Z,10Z)-Hexadecadienoyl-CoA] [chloroplastMembrane] + [GL0201] DG(16:2(7Z,10Z)/16:2(7Z,10Z)) [chloroplastMembrane] + 0.459252 prot_G00281 [chloroplast] → CoA [chloroplast] + [GL0301] TG(16:2(7Z,10Z)/16:2(7Z,10Z)/16:2(7Z,10Z)) [plastoglobuli]. phytyl ester synthase (EC 2.3.1.-), encoded by ATTul_0_1G50010.
- [FA0705] CoA 16:2(7Z,10Z) [(7Z,10Z)-Hexadecadienoyl-CoA] [chloroplastMembrane] + [GL0201] DG(16:2(7Z,10Z)/16:2(7Z,10Z)) [chloroplastMembrane] + 0.462339 prot_G00840 [chloroplast] → CoA [chloroplast] + [GL0301] TG(16:2(7Z,10Z)/16:2(7Z,10Z)/16:2(7Z,10Z)) [plastoglobuli]. phytyl ester synthase (EC 2.3.1.-), encoded by ATTul_0_3G35710.
- [FA0705] CoA 16:2(7Z,10Z) [(7Z,10Z)-Hexadecadienoyl-CoA] [chloroplastMembrane] + [GL0201] DG(16:2(7Z,10Z)/16:3(7Z,10Z,13Z)) [chloroplastMembrane] + 0.459252 prot_G00281 [chloroplast] → CoA [chloroplast] + [GL0301] TG(16:2(7Z,10Z)_16:2(7Z,10Z)_16:3(7Z,10Z,13Z)) [plastoglobuli]. phytyl ester synthase (EC 2.3.1.-), encoded by ATTul_0_1G50010.
- [FA0705] CoA 16:2(7Z,10Z) [(7Z,10Z)-Hexadecadienoyl-CoA] [chloroplastMembrane] + [GL0201] DG(16:2(7Z,10Z)/16:3(7Z,10Z,13Z)) [chloroplastMembrane] + 0.462339 prot_G00840 [chloroplast] → CoA [chloroplast] + [GL0301] TG(16:2(7Z,10Z)_16:2(7Z,10Z)_16:3(7Z,10Z,13Z)) [plastoglobuli]. phytyl ester synthase (EC 2.3.1.-), encoded by ATTul_0_3G35710.
- [FA0705] CoA 16:2(7Z,10Z) [(7Z,10Z)-Hexadecadienoyl-CoA] [chloroplastMembrane] + [GL0201] DG(18:1(9Z)/16:0), prokaryotic [chloroplastMembrane] + 0.459252 prot_G00281 [chloroplast] → CoA [chloroplast] + [GL0301] TG(16:0_16:2(7Z,10Z)_18:1(9Z)) [plastoglobuli]. phytyl ester synthase (EC 2.3.1.-), encoded by ATTul_0_1G50010.
- [FA0705] CoA 16:2(7Z,10Z) [(7Z,10Z)-Hexadecadienoyl-CoA] [chloroplastMembrane] + [GL0201] DG(18:1(9Z)/16:0), prokaryotic [chloroplastMembrane] + 0.462339 prot_G00840 [chloroplast] → CoA [chloroplast] + [GL0301] TG(16:0_16:2(7Z,10Z)_18:1(9Z)) [plastoglobuli]. phytyl ester synthase (EC 2.3.1.-), encoded by ATTul_0_3G35710.
- [FA0705] CoA 16:2(7Z,10Z) [(7Z,10Z)-Hexadecadienoyl-CoA] [chloroplastMembrane] + [GL0201] DG(18:1(9Z)/16:1(7Z)), prokaryotic [chloroplastMembrane] + 0.459252 prot_G00281 [chloroplast] → CoA [chloroplast] + [GL0301] TG(16:1(7Z)_16:2(7Z,10Z)_18:1(9Z)) [plastoglobuli]. phytyl ester synthase (EC 2.3.1.-), encoded by ATTul_0_1G50010.
- [FA0705] CoA 16:2(7Z,10Z) [(7Z,10Z)-Hexadecadienoyl-CoA] [chloroplastMembrane] + [GL0201] DG(18:1(9Z)/16:1(7Z)), prokaryotic [chloroplastMembrane] + 0.462339 prot_G00840 [chloroplast] → CoA [chloroplast] + [GL0301] TG(16:1(7Z)_16:2(7Z,10Z)_18:1(9Z)) [plastoglobuli]. phytyl ester synthase (EC 2.3.1.-), encoded by ATTul_0_3G35710.
- [FA0705] CoA 16:2(7Z,10Z) [(7Z,10Z)-Hexadecadienoyl-CoA] [chloroplastMembrane] + [GL0201] DG(16:0/18:3(9Z,12Z,15Z)), eukaryotic [chloroplastMembrane] + 0.459252 prot_G00281 [chloroplast] → CoA [chloroplast] + [GL0301] TG(16:0_16:2(7Z,10Z)_18:3(9Z,12Z,15Z)) [plastoglobuli]. phytyl ester synthase (EC 2.3.1.-), encoded by ATTul_0_1G50010.
- [FA0705] CoA 16:2(7Z,10Z) [(7Z,10Z)-Hexadecadienoyl-CoA] [chloroplastMembrane] + [GL0201] DG(16:0/18:3(9Z,12Z,15Z)), eukaryotic [chloroplastMembrane] + 0.462339 prot_G00840 [chloroplast] → CoA [chloroplast] + [GL0301] TG(16:0_16:2(7Z,10Z)_18:3(9Z,12Z,15Z)) [plastoglobuli]. phytyl ester synthase (EC 2.3.1.-), encoded by ATTul_0_3G35710.
- [FA0705] CoA 16:2(7Z,10Z) [(7Z,10Z)-Hexadecadienoyl-CoA] [chloroplastMembrane] + [GL0201] DG(18:1(9Z)/16:2(7Z,10Z)), prokaryotic [chloroplastMembrane] + 0.459252 prot_G00281 [chloroplast] → CoA [chloroplast] + [GL0301] TG(16:2(7Z,10Z)_16:2(7Z,10Z)_18:1(9Z)) [plastoglobuli]. phytyl ester synthase (EC 2.3.1.-), encoded by ATTul_0_1G50010.
- [FA0705] CoA 16:2(7Z,10Z) [(7Z,10Z)-Hexadecadienoyl-CoA] [chloroplastMembrane] + [GL0201] DG(18:1(9Z)/16:2(7Z,10Z)), prokaryotic [chloroplastMembrane] + 0.462339 prot_G00840 [chloroplast] → CoA [chloroplast] + [GL0301] TG(16:2(7Z,10Z)_16:2(7Z,10Z)_18:1(9Z)) [plastoglobuli]. phytyl ester synthase (EC 2.3.1.-), encoded by ATTul_0_3G35710.
- [FA0705] CoA 16:2(7Z,10Z) [(7Z,10Z)-Hexadecadienoyl-CoA] [chloroplastMembrane] + [GL0201] DG(18:2(9Z,12Z)/16:1(7Z)), prokaryotic [chloroplastMembrane] + 0.459252 prot_G00281 [chloroplast] → CoA [chloroplast] + [GL0301] TG(16:1(7Z)_16:2(7Z,10Z)_18:2(9Z,12Z)) [plastoglobuli]. phytyl ester synthase (EC 2.3.1.-), encoded by ATTul_0_1G50010.
- [FA0705] CoA 16:2(7Z,10Z) [(7Z,10Z)-Hexadecadienoyl-CoA] [chloroplastMembrane] + [GL0201] DG(18:2(9Z,12Z)/16:1(7Z)), prokaryotic [chloroplastMembrane] + 0.462339 prot_G00840 [chloroplast] → CoA [chloroplast] + [GL0301] TG(16:1(7Z)_16:2(7Z,10Z)_18:2(9Z,12Z)) [plastoglobuli]. phytyl ester synthase (EC 2.3.1.-), encoded by ATTul_0_3G35710.
- [FA0706] 16:0-acp [Hexadecanoyl-[acyl-carrier-protein]] [chloroplast] + [GL0201] DG(16:1(7Z)_16:2(7Z,10Z)) [chloroplastMembrane] + 0.459252 prot_G00281 [chloroplast] → holo-[acyl-carrier-protein] [chloroplast] + [GL0301] TG(16:0_16:1(7Z)_16:2(7Z,10Z)) [plastoglobuli]. phytyl ester synthase (EC 2.3.1.-), encoded by ATTul_0_1G50010.
- [FA0706] 16:0-acp [Hexadecanoyl-[acyl-carrier-protein]] [chloroplast] + [GL0201] DG(16:1(7Z)_16:2(7Z,10Z)) [chloroplastMembrane] + 0.462339 prot_G00840 [chloroplast] → holo-[acyl-carrier-protein] [chloroplast] + [GL0301] TG(16:0_16:1(7Z)_16:2(7Z,10Z)) [plastoglobuli]. phytyl ester synthase (EC 2.3.1.-), encoded by ATTul_0_3G35710.
- [FA0705] CoA 16:2(7Z,10Z) [(7Z,10Z)-Hexadecadienoyl-CoA] [chloroplastMembrane] + [GL0201] DG(18:2(9Z,12Z)/16:2(7Z,10Z)), prokaryotic [chloroplastMembrane] + 0.459252 prot_G00281 [chloroplast] → CoA [chloroplast] + [GL0301] TG(16:2(7Z,10Z)_16:2(7Z,10Z)_18:2(9Z,12Z)) [plastoglobuli]. phytyl ester synthase (EC 2.3.1.-), encoded by ATTul_0_1G50010.
- [FA0705] CoA 16:2(7Z,10Z) [(7Z,10Z)-Hexadecadienoyl-CoA] [chloroplastMembrane] + [GL0201] DG(18:2(9Z,12Z)/16:2(7Z,10Z)), prokaryotic [chloroplastMembrane] + 0.462339 prot_G00840 [chloroplast] → CoA [chloroplast] + [GL0301] TG(16:2(7Z,10Z)_16:2(7Z,10Z)_18:2(9Z,12Z)) [plastoglobuli]. phytyl ester synthase (EC 2.3.1.-), encoded by ATTul_0_3G35710.
- [FA0705] CoA 16:2(7Z,10Z) [(7Z,10Z)-Hexadecadienoyl-CoA] [chloroplastMembrane] + [GL0201] DG(18:2(9Z,12Z)/16:3(7Z,10Z,13Z)), prokaryotic [chloroplastMembrane] + 0.459252 prot_G00281 [chloroplast] → CoA [chloroplast] + [GL0301] TG(16:2(7Z,10Z)_16:3(7Z,10Z,13Z)_18:2(9Z,12Z)) [plastoglobuli]. phytyl ester synthase (EC 2.3.1.-), encoded by ATTul_0_1G50010.
- [FA0705] CoA 16:2(7Z,10Z) [(7Z,10Z)-Hexadecadienoyl-CoA] [chloroplastMembrane] + [GL0201] DG(18:2(9Z,12Z)/16:3(7Z,10Z,13Z)), prokaryotic [chloroplastMembrane] + 0.462339 prot_G00840 [chloroplast] → CoA [chloroplast] + [GL0301] TG(16:2(7Z,10Z)_16:3(7Z,10Z,13Z)_18:2(9Z,12Z)) [plastoglobuli]. phytyl ester synthase (EC 2.3.1.-), encoded by ATTul_0_3G35710.
- [FA0705] CoA 16:2(7Z,10Z) [(7Z,10Z)-Hexadecadienoyl-CoA] [chloroplastMembrane] + [GL0201] DG(18:3(9Z,12Z,15Z)/16:2(7Z,10Z)), prokaryotic [chloroplastMembrane] + 0.459252 prot_G00281 [chloroplast] → CoA [chloroplast] + [GL0301] TG(16:2(7Z,10Z)_16:2(7Z,10Z)_18:3(9Z,12Z,15Z)) [plastoglobuli]. phytyl ester synthase (EC 2.3.1.-), encoded by ATTul_0_1G50010.
- [FA0705] CoA 16:2(7Z,10Z) [(7Z,10Z)-Hexadecadienoyl-CoA] [chloroplastMembrane] + [GL0201] DG(18:3(9Z,12Z,15Z)/16:2(7Z,10Z)), prokaryotic [chloroplastMembrane] + 0.462339 prot_G00840 [chloroplast] → CoA [chloroplast] + [GL0301] TG(16:2(7Z,10Z)_16:2(7Z,10Z)_18:3(9Z,12Z,15Z)) [plastoglobuli]. phytyl ester synthase (EC 2.3.1.-), encoded by ATTul_0_3G35710.
- [FA0705] CoA 16:2(7Z,10Z) [(7Z,10Z)-Hexadecadienoyl-CoA] [chloroplastMembrane] + [GL0201] DG(18:3(9Z,12Z,15Z)/16:3(7Z,10Z,13Z)), prokaryotic [chloroplastMembrane] + 0.459252 prot_G00281 [chloroplast] → CoA [chloroplast] + [GL0301] TG(16:2(7Z,10Z)_16:3(7Z,10Z,13Z)_18:3(9Z,12Z,15Z)) [plastoglobuli]. phytyl ester synthase (EC 2.3.1.-), encoded by ATTul_0_1G50010.
- [FA0705] CoA 16:2(7Z,10Z) [(7Z,10Z)-Hexadecadienoyl-CoA] [chloroplastMembrane] + [GL0201] DG(18:3(9Z,12Z,15Z)/16:3(7Z,10Z,13Z)), prokaryotic [chloroplastMembrane] + 0.462339 prot_G00840 [chloroplast] → CoA [chloroplast] + [GL0301] TG(16:2(7Z,10Z)_16:3(7Z,10Z,13Z)_18:3(9Z,12Z,15Z)) [plastoglobuli]. phytyl ester synthase (EC 2.3.1.-), encoded by ATTul_0_3G35710.
- [FA0705] CoA 16:2(7Z,10Z) [(7Z,10Z)-Hexadecadienoyl-CoA] [chloroplastMembrane] + [GL0201] DG(18:1(9Z)_18:2(9Z,12Z)) [chloroplastMembrane] + 0.459252 prot_G00281 [chloroplast] → CoA [chloroplast] + [GL0301] TG(16:2(7Z,10Z)_18:1(9Z)_18:2(9Z,12Z)) [plastoglobuli]. phytyl ester synthase (EC 2.3.1.-), encoded by ATTul_0_1G50010.
- [FA0705] CoA 16:2(7Z,10Z) [(7Z,10Z)-Hexadecadienoyl-CoA] [chloroplastMembrane] + [GL0201] DG(18:1(9Z)_18:2(9Z,12Z)) [chloroplastMembrane] + 0.462339 prot_G00840 [chloroplast] → CoA [chloroplast] + [GL0301] TG(16:2(7Z,10Z)_18:1(9Z)_18:2(9Z,12Z)) [plastoglobuli]. phytyl ester synthase (EC 2.3.1.-), encoded by ATTul_0_3G35710.
- [FA0705] CoA 16:2(7Z,10Z) [(7Z,10Z)-Hexadecadienoyl-CoA] [chloroplastMembrane] + [GL0201] DG(18:2(9Z,12Z)/18:2(9Z,12Z)) [chloroplastMembrane] + 0.459252 prot_G00281 [chloroplast] → CoA [chloroplast] + [GL0301] TG(16:2(7Z,10Z)_18:2(9Z,12Z)_18:2(9Z,12Z)) [plastoglobuli]. phytyl ester synthase (EC 2.3.1.-), encoded by ATTul_0_1G50010.
- [FA0705] CoA 16:2(7Z,10Z) [(7Z,10Z)-Hexadecadienoyl-CoA] [chloroplastMembrane] + [GL0201] DG(18:2(9Z,12Z)/18:2(9Z,12Z)) [chloroplastMembrane] + 0.462339 prot_G00840 [chloroplast] → CoA [chloroplast] + [GL0301] TG(16:2(7Z,10Z)_18:2(9Z,12Z)_18:2(9Z,12Z)) [plastoglobuli]. phytyl ester synthase (EC 2.3.1.-), encoded by ATTul_0_3G35710.